De Novo Triacylglycerol Biosynthesis TG(i-22:0/a-25:0/i-18:0) (SMP0042096, PW043000)

Organism: Homo sapiens
Category: Metabolic

Description:
A triglyceride (TG, triacylglycerol, TAG, or triacylglyceride) is an ester derived from glycerol and three fatty acids. Triglycerides are the main constituents of body fat in humans and other animals, as well as vegetable fat. They are also present in the blood to enable the bidirectional transference of adipose fat and blood glucose from the liver, and are a major component of human skin oils. (Wikipedia) De novo biosynthesis of triglycerides is also known as the phosphatidic acid pathway, and it is mainly associated with the liver and adipose tissue. All membrane-localized enzymes are coloured dark green in the image. First, dihydroxyacetone phosphate (or glycerone phosphate) from glycolysis is used by the cytosolic enzyme glycerol-3-phosphate dehydrogenase [NAD(+)] to synthesize sn-glycerol 3-phosphate. Second, the mitochondrial outer membrane enzyme glycerol-3-phosphate acyltransferase esterifies an acyl-group to the sn-1 position of sn-glycerol 3-phosphate to form 1-acyl-sn-glycerol 3-phosphate (lysophosphatidic acid or LPA). The next three steps are localized to the endoplasmic reticulum membrane. The enzyme 1-acyl-sn-glycerol-3-phosphate acyltransferase converts LPA into phosphatidic acid (1,2-diacyl-sn-glycerol 3-phosphate) by esterifying an acyl-group to the sn-2 position of the glycerol backbone. Next, magnesium-dependent phosphatidate phosphatase catalyzes the conversion of phosphatidic acid into diacylglycerol. Last, the enzyme diacylglycerol O-acyltransferase synthesizes triacylglycerol from diacylglycerol and a fatty acyl-CoA.

Reactions and transport:
1. NADH + Dihydroxyacetone phosphate + Hydrogen Ion => NAD + Glycerol 3-phosphate; enzyme: Glycerol-3-phosphate dehydrogenase [NAD(+)], cytoplasmic (GPD1)
2. Isodocosanoyl-CoA + Glycerol 3-phosphate => Coenzyme A + LPA(i-22:0/0:0); enzyme: Glycerol-3-phosphate acyltransferase 1, mitochondrial (GPAM)
3. LPA(i-22:0/0:0) + Anteisopentacosanoyl-CoA => Coenzyme A + PA(i-22:0/a-25:0); enzyme: 1-acyl-sn-glycerol-3-phosphate acyltransferase alpha (AGPAT1)
4. Water + PA(i-22:0/a-25:0) => DG(i-22:0/a-25:0/0:0) + Phosphate; enzyme: Phosphatidate phosphatase LPIN1 (LPIN1)
5. DG(i-22:0/a-25:0/0:0) + Isooctadecanoyl-CoA => Coenzyme A + TG(i-22:0/a-25:0/i-18:0); enzyme: Diacylglycerol O-acyltransferase 1 (DGAT1)

Linked pathways:
Glycolysis via Dihydroxyacetone phosphate

Proteins:
Glycerol-3-phosphate acyltransferase 1, mitochondrial (GPAM, Q9HCL2); Glycerol-3-phosphate dehydrogenase [NAD(+)], cytoplasmic (GPD1, P21695); 1-acyl-sn-glycerol-3-phosphate acyltransferase alpha (AGPAT1, Q99943); Diacylglycerol O-acyltransferase 1 (DGAT1, O75907); Phosphatidate phosphatase LPIN1 (LPIN1, Q14693)

Metabolites:
Anteisopentacosanoyl-CoA; Coenzyme A; DG(i-22:0/a-25:0/0:0); Dihydroxyacetone phosphate; Glycerol 3-phosphate; Hydrogen Ion; Isodocosanoyl-CoA; Isooctadecanoyl-CoA; LPA(i-22:0/0:0); NAD; NADH; PA(i-22:0/a-25:0); Phosphate; TG(i-22:0/a-25:0/i-18:0); Water

References:
PMID 18238778, PMID 21873652, PMID 16214399, PMID 8944226, PMID 24549054, PMID 7772607, PMID 14702039, PMID 17974005